One subsystem of SRR9222178.asm1 (Gibbons-Lab/2021_microbiome_course_data), a genome-scale metabolic model of an organism or community that the file does not name: 7 reactions and 6 genes.
The model file names no subsystems; reactions are grouped by the subsystem or pathway that their identifiers have in BiGG, VMH, KEGG or MetaCyc, so a group may be only a fragment of its pathway.

reaction | equation | compartment | EC | gene rule | PMID
Fatty acid  CoA ligase  hexadecanoate | ATP + CoA + Hexadecanoate (n-C16:0) -> AMP + Palmitoyl-CoA (n-C16:0CoA) + Diphosphate | cytosol | 6.2.1.3 | k141_0_5 or k141_0_83 or k141_120_3 or k141_120_4 or k141_135_94 or k141_188_25 | -
Fatty acid  CoA ligase  hexadecenoate | ATP + CoA + Hexadecenoate (n-C16:1) -> AMP + Hexadecenoyl-CoA (n-C16:1CoA) + Diphosphate | cytosol | - | k141_0_5 or k141_0_83 or k141_120_3 or k141_120_4 or k141_135_94 or k141_188_25 | -
Fatty acid  CoA ligase  octadecanoate | ATP + CoA + Octadecanoate (n-C18:0) -> AMP + Diphosphate + Stearoyl-CoA (n-C18:0CoA) | cytosol | 6.2.1.3 | k141_0_5 or k141_0_83 or k141_120_3 or k141_120_4 or k141_135_94 | -
Fatty acid  CoA ligase  octadecenoate | ATP + CoA + Octadecenoate (n-C18:1) -> AMP + Octadecenoyl-CoA (n-C18:1CoA) + Diphosphate | cytosol | - | k141_0_5 or k141_0_83 or k141_120_3 or k141_120_4 or k141_135_94 or k141_188_25 | -
Fatty-acid--CoA ligase | ATP + CoA + Vaccenic acid -> AMP + Diphosphate + Vaccenyl coenzyme A | cytosol | - | k141_120_3 or k141_120_4 or k141_135_94 | -
Linoleic acid:CoA ligase (AMP-forming) | ATP + CoA + Linoleic acid (all cis C18:2) n-6 -> AMP + Linoleic coenzyme A + Diphosphate | cytosol | 6.2.1.3 | k141_0_5 or k141_0_83 or k141_120_3 or k141_120_4 or k141_135_94 | -
Fatty-acid--CoA ligase (octanoate) | ATP + CoA + Octanoate (n-C8:0) -> AMP + Octanoyl-CoA (n-C8:0CoA) + Diphosphate | cytosol | 6.2.1.3 | k141_0_5 or k141_0_83 or k141_120_4 or k141_135_94 or k141_188_25 | -

Subsystem: Fatty acid activation